Path2Models BMID000000141931: Ether lipid metabolism
Organism: Gallionella capsiferriformans (strain ES-2)
4 reactions and 1 gene.
The model assigns no subsystems; reactions are grouped by the KEGG pathway of their KEGG reaction, so a group may be only a fragment of its pathway. Arrows are two-way because the pipeline did not curate directions.

- 1-alkyl-sn-glycero-3-phosphocholine + fatty acid anion <-> 2-acyl-1-alkyl-sn-glycero-3-phosphocholine + H2O in the intracellular. Plasmanylcholine 2-acylhydrolase (EC 3.1.1.4), encoded by Galf_2495.
- 1-alkyl-sn-glycero-3-phosphocholine + acyl-CoA <-> CoA + 2-acyl-1-alkyl-sn-glycero-3-phosphocholine in the intracellular. Acyl-CoA:1-alkyl-sn-glycero-3-phosphocholine O-acyltransferase (EC 2.3.1.23, 2.3.1.63), encoded by Galf_2495.
- 1-(alk-1-enyl)-sn-glycero-3-phosphoethanolamine + fatty acid anion <-> 1-(alk-1-enyl)-2-acyl-sn-glycero-3-phosphoethanolamine + H2O in the intracellular. Plasmenylethanolamine 2-acylhydrolase (EC 3.1.1.4), encoded by Galf_2495.
- CoA + 1-(alk-1-enyl)-2-acyl-sn-glycero-3-phosphoethanolamine <-> acyl-CoA + 1-(alk-1-enyl)-sn-glycero-3-phosphoethanolamine in the intracellular. Acyl-CoA:1-alkenylglycerophosphoethanolamine O-acyltransferase (EC 2.3.1.121), encoded by Galf_2495.